SRR9221928.asm1 (Gibbons-Lab/2021_microbiome_course_data): Central Metabolism
Organism: an organism or community that the file does not name
7 reactions and 10 genes.
The model file names no subsystems; reactions are grouped by the subsystem or pathway that their identifiers have in BiGG, VMH, KEGG or MetaCyc, so a group may be only a fragment of its pathway.

1. Glycerol-3-phosphate dehydrogenase (FAD) (G3PD), EC 1.1.5.3, 1.1.99.5
   FAD + Glycerol 3-phosphate <=> Dihydroxyacetone phosphate + FADH2  (cytosol)
   Genes: k141_178_22

2. Isobutyryl-CoA mutase (IBTMr), EC 5.4.99.13
   Butanoyl-CoA <=> Isobutyryl-CoA  (cytosol)
   Genes: k141_293_151

3. Inositol 2-dehydrogenase (INS2D), EC 1.1.1.18
   Myo-Inositol + NAD+ => 2-Inosose + H+ + NADH  (cytosol)
   Genes: k141_276_63 or k141_393_60

4. 3-oxoacid CoA-transferase (Succinyl-CoA: acetoacetate) (OCOAT1), EC 2.8.3.5
   Acetoacetate + Succinyl-CoA <=> Acetoacetyl-CoA + Succinate  (cytosol)
   Genes: k141_293_26

5. Fumarate reductase / succinate dehydrogenase (irreversible) (periplasmic, membrane potential dissipating) (FRD2rpp)
   2 H+ [periplasm] + Menaquinone 8 [cytosol] + Succinate [cytosol] => Fumarate [cytosol] + 2 H+ [cytosol] + Menaquinol 8 [cytosol]
   Genes: k141_393_291 or (k141_393_48 and k141_393_49 and k141_393_50)

6. Pyruvate,phosphate dikinase. (PPDK), EC 2.7.9.1
   ATP + Phosphate + Pyruvate => AMP + H+ + Phosphoenolpyruvate + Diphosphate  (cytosol)
   Genes: k141_268_126

7. Vinylacetyl-CoA Delta-isomerase (VACOAI), EC 5.3.3.3
   Vinylacetyl-CoA <=> Crotonoyl-CoA  (cytosol)

Genes: k141_393_291, k141_393_48, k141_393_49, k141_393_50, k141_178_22, k141_293_151, k141_276_63, k141_393_60, k141_293_26, k141_268_126